bin_101 (msysbio/microbetag): Secondary transporters
Organism: an organism or community that the file does not name
7 reactions and 2 genes.
The model file names no subsystems; reactions are grouped by the subsystem or pathway that their identifiers have in BiGG, VMH, KEGG or MetaCyc, so a group may be only a fragment of its pathway.

1. ABG4t2
   4-aminobenzoate-glutamate [extracellular space] + H+ [extracellular space] => 4-aminobenzoate-glutamate [cytosol] + H+ [cytosol]

2. CELBt2
   Cellobiose [extracellular space] + H+ [extracellular space] => Cellobiose [cytosol] + H+ [cytosol]
   Genes: c_000000004947_47

3. Chorismate transport inout via proton symport
   Chorismate [extracellular space] + H+ [extracellular space] => Chorismate [cytosol] + H+ [cytosol]
   MetaNetX MNXR96710

4. 2-dehydro-3-deoxy-D-gluconate transport via proton symport, reversible
   2-Dehydro-3-deoxy-D-gluconate [extracellular space] + H+ [extracellular space] => 2-Dehydro-3-deoxy-D-gluconate [cytosol] + H+ [cytosol]
   Rhea 29943, 29944; MetaNetX MNXR138207

5. GALt2_3
   Beta D-Galactose [extracellular space] + H+ [extracellular space] => Beta D-Galactose [cytosol] + H+ [cytosol]
   Genes: c_000000004947_47

6. GLCAt2
   Alpha D-glucose [extracellular space] + H+ [extracellular space] => Alpha D-glucose [cytosol] + H+ [cytosol]
   Genes: c_000000004947_47

7. D sorbitol transport in via proton symport
   H+ [extracellular space] + D-Sorbitol [extracellular space] => H+ [cytosol] + D-Sorbitol [cytosol]
   Genes: c_000000004947_47 or c_000000026745_2
   MetaNetX MNXR104291